RA4 (SystemsBioinformatics/pub-data): Xylene degradation
Organism: Pseudomonas putida KT2440
14 reactions and 14 genes.

- H2O + NADP+ + p-Tolualdehyde ⇌ NADPH + H+ + Toluate in the system. p-Methylbenzaldehyde:NADP+ oxidoreductase (EC 1.2.1.7, 1.2.1.28), encoded by PP_3357 or PP_5258 or PP_0665.
- NADH + Oxygen + H+ + Toluate ⇌ NAD+ + cis-1,2-Dihydroxy-4-methylcyclohexa-3,5-diene-1-carboxylate in the system. benzoate 1,2-dioxygenase (EC 1.14.12.-), encoded by PP_3161 or PP_3163 or PP_3162.
- NADPH + Oxygen + H+ + Toluate ⇌ NADP+ + cis-1,2-Dihydroxy-4-methylcyclohexa-3,5-diene-1-carboxylate in the system. rxn03603 (EC 1.14.12.-), encoded by PP_3161 or PP_3163 or PP_3162.
- NAD+ + cis-1,2-Dihydroxy-4-methylcyclohexa-3,5-diene-1-carboxylate ⇌ NADH + CO2 + H+ + 4-Methylcatechol in the system. cis-1,2-Dihydroxy-4-methylcyclohexa-3,5-diene-1-carboxylate:NAD+ oxidoreductase (decarboxylating) (EC 1.3.1.67), encoded by PP_3164.
- NADP+ + cis-1,2-Dihydroxy-4-methylcyclohexa-3,5-diene-1-carboxylate ⇌ NADPH + CO2 + H+ + 4-Methylcatechol in the system. cis-1,2-Dihydroxy-4-methylcyclohexa-3,5-diene-1-carboxylate:NADP+ oxidoreductase (decarboxylating) (EC 1.3.1.67), encoded by PP_3164.
- H2O + NAD+ + 2-Hydroxy-5-methyl-cis,cis-muconic semialdehyde ⇌ NADH + H+ + 2-Hydroxy-5-methyl-cis,cis-muconate in the system. 2-hydroxy-5-methyl-cis,cis-muconic semialdehyde:NAD+ 6-oxidoreductase (EC 1.2.1.85), encoded by PP_2487 or PP_3646 or PP_1948 or PP_5372.
- 2-Oxo-5-methyl-cis-muconate ⇌ CO2 + 2-Hydroxy-cis-hex-2,4-dienoate in the system. 2-Oxo-5-methyl-cis-muconate carboxy-lyase (EC 4.1.1.77), encoded by PP_2652.
- H2O + 2-Hydroxy-5-methyl-cis,cis-muconic semialdehyde ⇌ Formate + 2-Hydroxy-cis-hex-2,4-dienoate in the system. 2-Hydroxy-5-methyl-cis,cis-muconic-semialdehyde formylhydrolase (EC 3.7.1.9), encoded by PP_0553 or PP_2201.
- H2O + NADP+ + 2-Methylbenzaldehyde ⇌ NADPH + H+ + o-Toluate in the system. rxn03934 (EC 1.2.1.7, 1.2.1.28), encoded by PP_3357 or PP_5258 or PP_0665.
- NADH + Oxygen + H+ + o-Toluate ⇌ NAD+ + 1,2-Dihydroxy-6-methylcyclohexa-3,5-dienecarboxylate in the system. rxn03728 (EC 1.14.12.-), encoded by PP_3161 or PP_3163 or PP_3162.
- NAD+ + 1,2-Dihydroxy-6-methylcyclohexa-3,5-dienecarboxylate ⇌ NADH + CO2 + H+ + 2,3-Dihydroxytoluene in the system. 1,2-Dihydroxy-6-methylcyclohexa-3,5-dienecarboxylate:NAD+ oxidoreductase (decarboxylating) (EC 1.3.1.68), encoded by PP_3164.
- NAD+ + 1,6-Dihydroxy-5-methylcyclohexa-2,4-dienecarboxylate ⇌ NADH + CO2 + H+ + 2,3-Dihydroxytoluene in the system. 1,6-dihydroxy-5-methylcyclohexa-2,4-dienecarboxylate:NAD+ oxidoreductase (decarboxylating) (EC 1.3.1.-), encoded by PP_3164.
- H2O + NADP+ + 3-Methylbenzaldehyde ⇌ NADPH + H+ + m-Methylbenzoate in the system. rxn03935 (EC 1.2.1.7, 1.2.1.28), encoded by PP_3357 or PP_5258 or PP_0665.
- NADH + Oxygen + H+ + m-Methylbenzoate ⇌ NAD+ + 1,6-Dihydroxy-5-methylcyclohexa-2,4-dienecarboxylate in the system. benzoate 1,2-dioxygenase (EC 1.14.12.-), encoded by PP_3161 or PP_3163 or PP_3162.

Genes: PP_3357, PP_5258, PP_0665, PP_3161, PP_3163, PP_3162, PP_3164, PP_2487, PP_3646, PP_1948, PP_5372, PP_2652, PP_0553, PP_2201